Purine metabolism in Ligilactobacillus ruminis
Subsystem of Lactobacillus ruminis strain PEL66 (Tjmoutinho/Lactobacillus), a genome-scale metabolic model of Ligilactobacillus ruminis. It holds 39 reactions and 35 genes.
The model file names no subsystems; reactions are grouped by the subsystem or pathway that their identifiers have in BiGG, VMH, KEGG or MetaCyc, so a group may be only a fragment of its pathway.

1. ATP phosphohydrolase (protein-secreting), EC 3.6.1.15, 3.6.1.3, 3.6.1.5
   H2O + ATP -> ADP + Phosphate + H+  (cytosol)
   Genes: 1623_._16_._peg_._1118 or 1623_._16_._peg_._70

2. guanosine-3',5'-bis(diphosphate) 3'-diphosphohydrolase, EC 3.1.7.2
   H2O + Guanosine 3',5'-bis(diphosphate) -> PPi + GDP  (cytosol)
   Genes: 1623_._16_._peg_._862

3. ATP:AMP phosphotransferase, EC 2.7.4.3
   ATP + AMP + H+ <-> 2 ADP  (cytosol)
   Genes: 1623_._16_._peg_._296

4. 2'-Deoxyguanosine 5'-triphosphate:oxydized-thioredoxin 2'-oxidoreductase, EC 1.17.4.2
   GTP + trdrd -> H2O + dGTP + trdox  (cytosol)
   Genes: 1623_._16_._peg_._1971

5. dGTP triphosphohydrolase, EC 3.1.5.1
   H2O + dGTP <-> Deoxyguanosine + Triphosphate  (cytosol)
   Genes: 1623_._16_._peg_._105

6. ATP:deoxyguanosine 5'-phosphotransferase, EC 2.7.1.113
   ATP + Deoxyguanosine <-> ADP + H+ + dGMP  (cytosol)
   Genes: ((1623_._16_._peg_._1396 or 1623_._16_._peg_._2108) and (1623_._16_._peg_._1396 or 1623_._16_._peg_._2108)) or (1623_._16_._peg_._1396 or 1623_._16_._peg_._2108)

7. ATP:(d)GMP phosphotransferase, EC 2.7.4.12, 2.7.4.8
   ATP + H+ + dGMP <-> ADP + dGDP  (cytosol)
   Genes: 1623_._16_._peg_._804 or 1623_._16_._peg_._804

8. Adenosine ribohydrolase, EC 3.2.2.1, 3.2.2.7, 3.2.2.8
   H2O + Adenosine <-> D-Ribose + Adenine  (cytosol)
   Genes: 1623_._16_._peg_._367 or 1623_._16_._peg_._857

9. Xanthosine ribohydrolase, EC 3.2.2.1, 3.2.2.8
   H2O + Xanthosine <-> D-Ribose + XAN  (cytosol)
   Genes: 1623_._16_._peg_._367 or 1623_._16_._peg_._857

10. Inosine ribohydrolase, EC 3.2.2.1, 3.2.2.2, 3.2.2.8
   H2O + Inosine <-> D-Ribose + HYXN  (cytosol)
   Genes: 1623_._16_._peg_._367 or 1623_._16_._peg_._857

11. Guanosine ribohydrolase, EC 3.2.2.1, 3.2.2.8
   H2O + Guanosine <-> D-Ribose + Guanine  (cytosol)
   Genes: 1623_._16_._peg_._367 or 1623_._16_._peg_._857

12. GMP:diphosphate 5-phospho-alpha-D-ribosyltransferase, EC 2.4.2.22, 2.4.2.7, 2.4.2.8
   PRPP + Guanine -> PPi + H+ + GMP  (cytosol)
   Genes: 1623_._16_._peg_._1097

13. inosine-5'-phosphate:NADP+ oxidoreductase (aminating), EC 1.6.6.8, 1.7.1.7
   NADPH + 2 H+ + GMP -> NADP + NH3 + IMP  (cytosol)
   Genes: 1623_._16_._peg_._1989

14. IMP:L-aspartate ligase (GDP-forming), EC 6.3.4.4
   GTP + L-Aspartate + IMP -> Phosphate + GDP + 2 H+ + Adenylosuccinate  (cytosol)
   Genes: 1623_._16_._peg_._436

15. N6-(1,2-dicarboxyethyl)AMP AMP-lyase (fumarate-forming), EC 4.3.2.2
   Adenylosuccinate <-> AMP + Fumarate  (cytosol)
   Genes: 1623_._16_._peg_._1399 or 1623_._16_._peg_._1399

16. 1-(5'-Phosphoribosyl)-5-amino-4-(N-succinocarboxamide)-imidazole AMP-lyase, EC 4.3.2.2
   SAICAR <-> H+ + Fumarate + AICAR  (cytosol)
   Genes: 1623_._16_._peg_._1399 or 1623_._16_._peg_._1399

17. 10-Formyltetrahydrofolate:5'-phosphoribosyl-5-amino-4-imidazolecarboxamide formyltransferase, EC 2.1.2.3
   10-Formyltetrahydrofolate + AICAR <-> Tetrahydrofolate + FAICAR  (cytosol)
   Genes: 1623_._16_._peg_._1409 and 1623_._16_._peg_._1409

18. 10-Formyltetrahydrofolate:5'-phosphoribosylglycinamide formyltransferase, EC 2.1.2.2
   10-Formyltetrahydrofolate + GAR <-> H+ + Tetrahydrofolate + N-Formyl-GAR  (cytosol)
   Genes: 1623_._16_._peg_._1408 or 1623_._16_._peg_._1408

19. 5'-Phosphoribosylformylglycinamide:L-glutamine amido-ligase (ADP-forming), EC 6.3.5.3
   H2O + ATP + L-Glutamine + N-Formyl-GAR -> ADP + Phosphate + L-Glutamate + H+ + 5'-Phosphoribosylformylglycinamidine  (cytosol)
   Genes: 1623_._16_._peg_._1403 and 1623_._16_._peg_._1404 and 1623_._16_._peg_._1405

20. 2-(Formamido)-N1-(5-phosphoribosyl)acetamidine cyclo-ligase (ADP-forming), EC 6.3.3.1
   ATP + 5'-Phosphoribosylformylglycinamidine <-> ADP + Phosphate + H+ + AIR  (cytosol)
   Genes: 1623_._16_._peg_._1407 or 1623_._16_._peg_._1407

21. IMP 1,2-hydrolase (decyclizing), EC 2.1.2.3, 3.5.4.10
   H2O + IMP <-> FAICAR  (cytosol)
   Genes: 1623_._16_._peg_._1409 and 1623_._16_._peg_._1409

22. IMP:NAD+ oxidoreductase, EC 1.1.1.205
   H2O + NAD + IMP <-> NADH + H+ + XMP  (cytosol)
   Genes: 1623_._16_._peg_._1633

23. ATP:GMP phosphotransferase, EC 2.7.4.8
   ATP + H+ + GMP <-> ADP + GDP  (cytosol)
   Genes: 1623_._16_._peg_._804 or 1623_._16_._peg_._804

24. IMP:diphosphate phospho-D-ribosyltransferase, EC 2.4.2.8
   PRPP + HYXN -> PPi + H+ + IMP  (cytosol)
   Genes: 1623_._16_._peg_._1097

25. XMP:pyrophosphate phosphoribosyltransferase, EC 2.4.2.22, 2.4.2.8
   PRPP + XAN -> PPi + H+ + XMP  (cytosol)
   Genes: 1623_._16_._peg_._1097 or 1623_._16_._peg_._131

26. AMP:diphosphate phospho-D-ribosyltransferase, EC 2.4.2.7, 2.4.2.8
   PRPP + Adenine -> PPi + AMP + H+  (cytosol)
   Genes: 1623_._16_._peg_._1486

27. 5-phosphoribosylamine:diphosphate phospho-alpha-D-ribosyltransferase (glutamate-amidating), EC 2.4.2.14
   H2O + L-Glutamine + PRPP -> PPi + L-Glutamate + H+ + 5-Phosphoribosylamine  (cytosol)
   Genes: 1623_._16_._peg_._1406 or 1623_._16_._peg_._2005

28. 5-Phospho-D-ribosylamine:glycine ligase (ADP-forming), EC 6.3.4.13
   ATP + Glycine + 5-Phosphoribosylamine -> ADP + Phosphate + H+ + GAR  (cytosol)
   Genes: 1623_._16_._peg_._1410

29. 1-(5-Phosphoribosyl)-5-amino-4-carboxyimidazole:L-aspartate ligase (ADP-forming), EC 6.3.2.6
   ATP + L-Aspartate + 5'-Phosphoribosyl-4-carboxy-5-aminoimidazole -> ADP + Phosphate + H+ + SAICAR  (cytosol)
   Genes: 1623_._16_._peg_._1402 or 1623_._16_._peg_._1407

30. ADPribose ribophosphohydrolase, EC 3.6.1.-, 3.6.1.13, 3.6.1.21
   H2O + ADPribose -> AMP + 2 H+ + ribose-5-phosphate  (cytosol)
   Genes: 1623_._16_._peg_._744

31. ATP:deoxyadenosine 5'-phosphotransferase, EC 2.7.1.76
   ATP + Deoxyadenosine <-> ADP + H+ + dAMP  (cytosol)
   Genes: (1623_._16_._peg_._1396 or 1623_._16_._peg_._2108) and (1623_._16_._peg_._1396 or 1623_._16_._peg_._2108)

32. ATP:dAMP phosphotransferase, EC 2.7.4.11, 2.7.4.3
   ATP + H+ + dAMP <-> ADP + dADP  (cytosol)
   Genes: 1623_._16_._peg_._296

33. 2'-Deoxyadenosine 5'-diphosphate:oxidized-thioredoxin 2'-oxidoreductase, EC 1.17.4.1
   ADP + trdrd -> H2O + dADP + trdox  (cytosol)
   Genes: 1623_._16_._peg_._1173 and 1623_._16_._peg_._1174 and 1623_._16_._peg_._1175

34. ATP:GTP 3'-diphosphotransferase, EC 2.7.6.5
   ATP + GTP <-> AMP + 2 H+ + Guanosine 5'-triphosphate,3'-diphosphate  (cytosol)
   Genes: 1623_._16_._peg_._862 or 1623_._16_._peg_._1981

35. ATP:adenosine 5'-phosphotransferase, EC 2.7.1.20, 2.7.1.74
   ATP + Adenosine <-> ADP + AMP + H+  (cytosol)
   Genes: 1623_._16_._peg_._1454

36. 2'-Deoxyguanosine 5'-diphosphate:oxidized-thioredoxin 2'-oxidoreductase, EC 1.17.4.1
   GDP + trdrd -> H2O + dGDP + trdox  (cytosol)
   Genes: 1623_._16_._peg_._1173 and 1623_._16_._peg_._1174 and 1623_._16_._peg_._1175

37. 5-Hydroxyisourate amidohydrolase, EC 3.5.2.17
   H2O + 5-Hydroxyisourate -> H+ + 5-Hydroxy-2-oxo-4-ureido-2,5-dihydro-1H-imidazole-5-carboxylate  (cytosol)
   Genes: 1623_._16_._peg_._1251

38. rxn04457
   5-Hydroxy-2-oxo-4-ureido-2,5-dihydro-1H-imidazole-5-carboxylate -> CO2 + (R)-Allantoin  (cytosol)

39. 2'-Deoxyadenosine 5'-triphosphate:oxydized-thioredoxin 2'-oxidoreductase, EC 1.17.4.2
   ATP + trdrd -> H2O + dATP + trdox  (cytosol)
   Genes: 1623_._16_._peg_._1971

Genes: 1623_._16_._peg_._1097, 1623_._16_._peg_._1118, 1623_._16_._peg_._70, 1623_._16_._peg_._1399, 1623_._16_._peg_._862, 1623_._16_._peg_._1989, 1623_._16_._peg_._296, 1623_._16_._peg_._1971, 1623_._16_._peg_._1396, 1623_._16_._peg_._2108, 1623_._16_._peg_._367, 1623_._16_._peg_._857, 1623_._16_._peg_._1486, 1623_._16_._peg_._1406, 1623_._16_._peg_._2005, 1623_._16_._peg_._436, 1623_._16_._peg_._105, 1623_._16_._peg_._804, 1623_._16_._peg_._1402, 1623_._16_._peg_._1407, 1623_._16_._peg_._131, 1623_._16_._peg_._1409, 1623_._16_._peg_._744, 1623_._16_._peg_._1410, 1623_._16_._peg_._1173, 1623_._16_._peg_._1174, 1623_._16_._peg_._1175, 1623_._16_._peg_._1981, 1623_._16_._peg_._1633, 1623_._16_._peg_._1403, 1623_._16_._peg_._1404, 1623_._16_._peg_._1405, 1623_._16_._peg_._1454, 1623_._16_._peg_._1251, 1623_._16_._peg_._1408